Limonene and pinene degradation in Trichodesmium erythraeum (strain IMS101)
Subsystem of Path2Models BMID000000141235, a genome-scale metabolic model of Trichodesmium erythraeum (strain IMS101). It holds 1 reaction and 2 genes.
The model assigns no subsystems; reactions are grouped by the KEGG pathway of their KEGG reaction, so a group may be only a fragment of its pathway. Arrows are two-way because the pipeline did not curate directions.

- H2O + perillyl aldehyde + NAD(+) ⇌ 2 H(+) + NADH(2-) + perillate in the intracellular. Aldehyde:NAD+ oxidoreductase (EC 1.2.1.3), encoded by Tery_2599 or Tery_2652. KEGG R06366.